Pyrimidine metabolism in Vibrio anguillarum (strain ATCC 68554 / 775)
Subsystem of Path2Models BMID000000141941, a genome-scale metabolic model of Vibrio anguillarum (strain ATCC 68554 / 775). It holds 70 reactions and 55 genes.
The model assigns no subsystems; reactions are grouped by the KEGG pathway of their KEGG reaction, so a group may be only a fragment of its pathway. Arrows are two-way because the pipeline did not curate directions.

1. ATP:UMP phosphotransferase, EC 2.7.4.14, 2.7.4.22, 2.7.4.25, 2.7.4.4
   UDP + ADP <-> ATP + UMP(2-)  (intracellular)
   Genes: VAA_03575 or VAA_02290

2. UMP:diphosphate phospho-alpha-D-ribosyltransferase, EC 2.4.2.9
   uracil + 5-phosphoribosyl diphosphate <-> diphosphate(3-) + UMP(2-)  (intracellular)
   Genes: VAA_03542

3. Orotidine-5'-phosphate:diphosphate phospho-alpha-D-ribosyl-transferase, EC 2.4.2.10
   orotate + 5-phosphoribosyl diphosphate <-> diphosphate(3-) + orotidine 5'-phosphate(3-)  (intracellular)
   Genes: VAA_02450

4. orotidine-5'-phosphate carboxy-lyase (UMP-forming), EC 4.1.1.23
   H(+) + orotidine 5'-phosphate(3-) <-> CO(2) + UMP(2-)  (intracellular)
   Genes: VAA_02285

5. ATP:uridine 5'-phosphotransferase, EC 2.7.1.48
   H(+) + ADP + UMP(2-) <-> uridine + ATP  (intracellular)
   Genes: VAA_02369

6. UTP:uridine 5'-phosphotransferase, EC 2.7.1.48
   2 H(+) + UDP + UMP(2-) <-> UTP (3-) + uridine  (intracellular)
   Genes: VAA_02369

7. GTP:uridine 5'-phosphotransferase, EC 2.7.1.48
   H(+) + uridine + GTP <-> H(+) + GDP(2-) + UMP(2-)  (intracellular)
   Genes: VAA_02369

8. GTP:cytidine 5'-phosphotransferase, EC 2.7.1.-, 2.7.1.48
   H(+) + cytidine + GTP <-> H(+) + GDP(2-) + CMP  (intracellular)
   Genes: VAA_02369

9. ITP:uridine 5'-phosphotransferase, EC 2.7.1.48
   2 H(+) + UMP(2-) + IDP <-> uridine + ITP(3-)  (intracellular)
   Genes: VAA_02369

10. ITP:cytidine 5'-phosphotransferase, EC 2.7.1.48
   2 H(+) + CMP + IDP <-> cytidine + ITP(3-)  (intracellular)
   Genes: VAA_02369

11. ATP:cytidine 5'-phosphotransferase, EC 2.7.1.-, 2.7.1.48, 2.7.1.76
   H(+) + CMP + ADP <-> ATP + cytidine  (intracellular)
   Genes: VAA_02369

12. UTP:cytidine 5'-phosphotransferase, EC 2.7.1.48
   2 H(+) + UDP + CMP <-> UTP (3-) + cytidine  (intracellular)
   Genes: VAA_02369

13. dATP:cytidine 5'-phosphotransferase, EC 2.7.1.48
   H(+) + CMP + dADP <-> dATP + cytidine  (intracellular)
   Genes: VAA_02369

14. dGTP:cytidine 5'-phosphotransferase, EC 2.7.1.48
   2 H(+) + CMP + dGDP <-> cytidine + dGTP(3-)  (intracellular)
   Genes: VAA_02369

15. dTTP:cytidine 5'-phosphotransferase, EC 2.7.1.48
   2 H(+) + dTDP + CMP <-> cytidine + dTTP(3-)  (intracellular)
   Genes: VAA_02369

16. dCTP:cytidine 5'-phosphotransferase, EC 2.7.1.48
   2 H(+) + CMP + dCDP <-> cytidine + dCTP(3-)  (intracellular)
   Genes: VAA_02369

17. dUTP:cytidine 5'-phosphotransferase, EC 2.7.1.48
   2 H(+) + CMP + dUDP <-> cytidine + dUTP(3-)  (intracellular)
   Genes: VAA_02369

18. Cytidine-5'-monophosphate phosphohydrolase, EC 3.1.3.1, 3.1.3.2, 3.1.3.5
   H2O + CMP <-> cytidine + phosphate  (intracellular)
   Genes: VAA_00693 or VAA_01644 or VAA_03497 or VAA_3320

19. Cytidine aminohydrolase, EC 3.5.4.5
   H(+) + H2O + cytidine <-> NH4(+) + uridine  (intracellular)
   Genes: VAA_03099

20. UTP:ammonia ligase (ADP-forming), EC 6.3.4.2
   2 H(+) + CTP(3-) + ADP + phosphate <-> UTP (3-) + NH4(+) + ATP  (intracellular)
   Genes: VAA_03765

21. dCMP aminohydrolase, EC 3.5.4.12, 3.5.4.14
   H(+) + H2O + dCMP(2-) <-> NH4(+) + dUMP  (intracellular)
   Genes: VAA_02967

22. ATP:dUMP phosphotransferase, EC 2.7.4.14, 2.7.4.22, 2.7.4.25, 2.7.4.4, 2.7.4.9, 2.7.4.-
   dUDP + ADP <-> dUMP + ATP  (intracellular)
   Genes: VAA_03338

23. ATP:deoxyuridine 5'-phosphotransferase, EC 2.7.1.21, 2.7.1.76
   H(+) + dUMP + ADP <-> ATP + 2'-deoxyuridine  (intracellular)
   Genes: VAA_02154

24. Deoxycytidine aminohydrolase, EC 3.5.4.14, 3.5.4.5
   H(+) + H2O + 2'-deoxycytidine <-> NH4(+) + 2'-deoxyuridine  (intracellular)
   Genes: VAA_03099

25. deoxyuridine:orthophosphate 2-deoxy-D-ribosyltransferase, EC 2.4.2.1, 2.4.2.2, 2.4.2.23, 2.4.2.4
   2'-deoxyuridine + phosphate <-> uracil + 2-deoxy-alpha-D-ribose 1-phosphate(2-)  (intracellular)
   Genes: VAA_02913 or VAA_03668 or VAA_03670

26. thymidine:phosphate deoxy-alpha-D-ribosyltransferase, EC 2.4.2.2, 2.4.2.4
   thymidine + phosphate <-> thymine + 2-deoxy-alpha-D-ribose 1-phosphate(2-)  (intracellular)
   Genes: VAA_03670

27. Uridine:phosphate alpha-D-ribosyltransferase, EC 2.4.2.2, 2.4.2.3
   uridine + phosphate <-> uracil + alpha-D-ribose 1-phosphate(2-)  (intracellular)
   Genes: VAA_02373

28. 5,10-Methylenetetrahydrofolate:dUMP C-methyltransferase, EC 2.1.1.45
   (6R)-5,10-methylenetetrahydrofolate + dUMP <-> dTMP + dihydrofolate(2-)  (intracellular)
   Genes: VAA_00403

29. ATP:dTMP phosphotransferase, EC 2.7.4.12, 2.7.4.9
   dTDP + ADP <-> dTMP + ATP  (intracellular)
   Genes: VAA_03338

30. Thymidylate 5'-phosphohydrolase, EC 3.1.3.35, 3.1.3.5
   H2O + dTMP <-> thymidine + phosphate  (intracellular)
   Genes: VAA_00693 or VAA_01644 or VAA_03497 or VAA_3320

31. ATP:thymidine 5'-phosphotransferase, EC 2.7.1.21
   H(+) + dTMP + ADP <-> ATP + thymidine  (intracellular)
   Genes: VAA_02154

32. dUTP nucleotidohydrolase, EC 3.6.1.19, 3.6.1.23
   H2O + dUTP(3-) <-> H(+) + diphosphate(3-) + dUMP  (intracellular)
   Genes: VAA_01662

33. UTP:RNA uridylyltransferase, EC 2.7.7.48, 2.7.7.52, 2.7.7.6
   diphosphate(3-) + A 3'-phosphopolynucleotide <-> UTP (3-) + A 3'-phosphopolynucleotide  (intracellular)
   Genes: VAA_00350 or VAA_00351 or VAA_00619 or VAA_02695

34. polyribonucleotide:phosphate uridylyltransferase, EC 2.7.7.8
   UDP + A 3'-phosphopolynucleotide <-> A 3'-phosphopolynucleotide + phosphate  (intracellular)
   Genes: VAA_00808

35. CTP:RNA cytidylyltransferase (DNA-directed), EC 2.7.7.48, 2.7.7.6
   A 3'-phosphopolynucleotide + CTP(3-) <-> diphosphate(3-) + A 3'-phosphopolynucleotide  (intracellular)
   Genes: VAA_00350 or VAA_00351 or VAA_00619 or VAA_02695

36. polyribonucleotide:phosphate cytidylyltransferase, EC 2.7.7.8
   CDP + A 3'-phosphopolynucleotide <-> A 3'-phosphopolynucleotide + phosphate  (intracellular)
   Genes: VAA_00808

37. Deoxycytidine triphosphate:DNA deoxynucleotidyltransferase (DNA-directed), EC 2.7.7.7
   diphosphate(3-) + DNA <-> dCTP(3-) + DNA  (intracellular)
   Genes: VAA_00317 or VAA_00385 or VAA_00578 or VAA_00847 or VAA_01095 or VAA_01407 or VAA_01474 or VAA_02353 or VAA_02548 or VAA_02771 or VAA_03337 or VAA_03550 or VAA_03562

38. dCTP:uridine 5'-phosphotransferase, EC 2.7.1.48
   2 H(+) + dCDP + UMP(2-) <-> uridine + dCTP(3-)  (intracellular)
   Genes: VAA_02369

39. 2'-Deoxyuridine 5'-triphosphate:oxydized-thioredoxin 2'-oxidoreductase, EC 1.17.4.2
   thioredoxin + CTP(3-) <-> thioredoxin disulfide + H2O + dCTP(3-)  (intracellular)
   Genes: VAA_01597

40. ATP:dCDP phosphotransferase, EC 2.7.4.6
   H(+) + ATP + dCDP <-> dCTP(3-) + ADP  (intracellular)
   Genes: VAA_00511

41. 2'-Deoxyuridine 5'-diphosphate:oxidized-thioredoxin 2'-oxidoreductase, EC 1.17.4.1
   thioredoxin + UDP <-> thioredoxin disulfide + H2O + dUDP  (intracellular)
   Genes: VAA_01977 or VAA_01979

42. dUTP:uridine 5'-phosphotransferase, EC 2.7.1.48
   2 H(+) + dUDP + UMP(2-) <-> uridine + dUTP(3-)  (intracellular)
   Genes: VAA_02369

43. 2'-Deoxyuridine 5'-triphosphate:oxydized-thioredoxin 2'-oxidoreductase, EC 1.17.4.2
   thioredoxin disulfide + H2O + dUTP(3-) <-> UTP (3-) + thioredoxin  (intracellular)
   Genes: VAA_01597

44. NADPH:oxidized-thioredoxin oxidoreductase, EC 1.6.4.5, 1.8.1.9
   H(+) + thioredoxin disulfide + NADPH <-> thioredoxin + NADP(+)  (intracellular)
   Genes: VAA_02232

45. 2'-Deoxycytidine diphosphate:oxidized-thioredoxin 2'-oxidoreductase, EC 1.17.4.1
   thioredoxin + CDP <-> thioredoxin disulfide + H2O + dCDP  (intracellular)
   Genes: VAA_01977 or VAA_01979

46. ATP:dCMP phosphotransferase, EC 2.7.4.14, 2.7.4.25, 2.7.4.-
   dCDP + ADP <-> dCMP(2-) + ATP  (intracellular)
   Genes: VAA_02290

47. 2'-Deoxycytidine 5'-monophosphate phosphohydrolase, EC 3.1.3.-, 3.1.3.5
   H2O + dCMP(2-) <-> 2'-deoxycytidine + phosphate  (intracellular)
   Genes: VAA_00693 or VAA_01644 or VAA_03497 or VAA_3320

48. dCDP nucleotidohydrolase, EC 3.6.1.12, 3.6.1.15, 3.6.1.19, 3.6.1.6, 3.6.1.9
   H2O + dCDP <-> H(+) + dCMP(2-) + phosphate  (intracellular)
   Genes: VAA_02290

49. ATP:UDP phosphotransferase, EC 2.7.4.6
   H(+) + UDP + ATP <-> UTP (3-) + ADP  (intracellular)
   Genes: VAA_00511

50. UTP:L-glutamine amido-ligase (ADP-forming), EC 6.3.4.2
   2 H(+) + CTP(3-) + ADP + L-glutamate + phosphate <-> UTP (3-) + H2O + ATP + L-glutamine zwitterion  (intracellular)
   Genes: VAA_03765

51. hydrogen-carbonate:L-glutamine amido-ligase (ADP-forming, carbamate-phosphorylating), EC 6.3.5.5
   H2O + 2 ATP + L-glutamine zwitterion + bicarbonate <-> 2 H(+) + carbamoyl phosphate(2-) + 2 ADP + L-glutamate + phosphate  (intracellular)
   Genes: VAA_03703 or VAA_03704

52. carbamoyl-phosphate:L-aspartate carbamoyltransferase, EC 2.1.3.2
   H(+) + N-carbamoyl-L-aspartate(2-) + phosphate <-> carbamoyl phosphate(2-) + L-aspartate(1-)  (intracellular)
   Genes: VAA_02559 or VAA_02560 or VAA_02759 or VAA_02760

53. Uridine triphosphate pyrophosphohydrolase, EC 3.1.3.31, 3.1.4.1, 3.6.1.19, 3.6.1.23, 3.6.1.8, 3.6.1.9
   H(+) + diphosphate(3-) + UMP(2-) <-> UTP (3-) + H2O  (intracellular)
   Genes: VAA_03766 or VAA_01662

54. ATP:dUDP phosphotransferase, EC 2.7.4.6
   H(+) + ATP + dUDP <-> dUTP(3-) + ADP  (intracellular)
   Genes: VAA_00511

55. dATP:uridine 5'-phosphotransferase, EC 2.7.1.48
   H(+) + dADP + UMP(2-) <-> dATP + uridine  (intracellular)
   Genes: VAA_02369

56. dGTP:uridine 5'-phosphotransferase, EC 2.7.1.48
   2 H(+) + dGDP + UMP(2-) <-> uridine + dGTP(3-)  (intracellular)
   Genes: VAA_02369

57. dTTP:uridine 5'-phosphotransferase, EC 2.7.1.48
   2 H(+) + dTDP + UMP(2-) <-> uridine + dTTP(3-)  (intracellular)
   Genes: VAA_02369

58. deoxythymidine triphosphate:DNA deoxynucleotidyltransferase (DNA-directed), EC 2.7.7.7
   diphosphate(3-) + DNA <-> dTTP(3-) + DNA  (intracellular)
   Genes: VAA_00317 or VAA_00385 or VAA_00578 or VAA_00847 or VAA_01095 or VAA_01407 or VAA_01474 or VAA_02353 or VAA_02548 or VAA_02771 or VAA_03337 or VAA_03550 or VAA_03562

59. ATP:dTDP phosphotransferase, EC 2.7.4.6
   H(+) + dTDP + ATP <-> dTTP(3-) + ADP  (intracellular)
   Genes: VAA_00511

60. Uridine 5'-monophosphate phosphohydrolase, EC 3.1.3.1, 3.1.3.2, 3.1.3.25, 3.1.3.31, 3.1.3.5, 3.1.4.16
   H2O + UMP(2-) <-> uridine + phosphate  (intracellular)
   Genes: VAA_00693 or VAA_01644 or VAA_03497 or VAA_3320

61. CTP diphosphohydrolase (diphosphate-forming), EC 3.6.1.-, 3.6.1.19, 3.6.1.8
   H2O + CTP(3-) <-> H(+) + diphosphate(3-) + CMP  (intracellular)
   Genes: VAA_03766

62. UDP-glucose glucophosphohydrolase, EC 3.6.1.45, 3.6.1.8, 3.6.1.9
   H2O + UDP-D-glucose(2-) <-> 2 H(+) + UMP(2-) + alpha-D-glucose 1-phosphate(2-)  (intracellular)
   Genes: VAA_03766

63. (S)-dihydroorotate:fumarate oxidoreductase, EC 1.3.98.1
   orotate + succinate(2-) <-> (S)-dihydroorotate + fumarate(2-)  (intracellular)
   Genes: VAA_01864

64. (S)-dihydroorotate amidohydrolase, EC 3.5.2.3
   H2O + (S)-dihydroorotate <-> H(+) + N-carbamoyl-L-aspartate(2-)  (intracellular)
   Genes: VAA_00972

65. (S)-dihydroorotate:quinone oxidoreductase, EC 1.3.5.2
   orotate + a quinol <-> a quinone + (S)-dihydroorotate  (intracellular)
   Genes: VAA_01864

66. (S)-dihydroorotate:NAD+ oxidoreductase, EC 1.3.1.14, 1.3.3.2, 1.3.99.11
   H(+) + NADH(2-) + orotate <-> (S)-dihydroorotate + NAD(+)  (intracellular)
   Genes: VAA_01864

67. ATP:CDP phosphotransferase, EC 2.7.4.3, 2.7.4.6
   H(+) + CDP + ATP <-> CTP(3-) + ADP  (intracellular)
   Genes: VAA_00511

68. ATP:CMP phosphotransferase, EC 2.7.4.14, 2.7.4.25, 2.7.4.3
   CDP + ADP <-> ATP + CMP  (intracellular)
   Genes: VAA_02290

69. 2',3'-Cyclic UMP 3'-nucleotidohydrolase, EC 3.1.4.16
   H2O + 2',3'-cyclic UMP <-> H(+) + 3'-UMP  (intracellular)
   Genes: VAA_00150 or VAA_02709

70. 2',3'-Cyclic CMP 3'-nucleotidohydrolase, EC 3.1.4.16
   H2O + 2',3'-cyclic CMP <-> H(+) + 3'-CMP  (intracellular)
   Genes: VAA_00150 or VAA_02709

Genes: VAA_01977, VAA_01979, VAA_03575, VAA_02290, VAA_03703, VAA_03704, VAA_02559, VAA_02560, VAA_02759, VAA_02760, VAA_00972, VAA_01864, VAA_02450, VAA_00808, VAA_00350, VAA_00351, VAA_00619, VAA_02695, VAA_00511, VAA_03765, VAA_03542, VAA_02369, VAA_00693, VAA_01644, VAA_03497, VAA_3320, VAA_02373, VAA_03099, VAA_02232, VAA_01597, VAA_00317, VAA_00385, VAA_00578, VAA_00847, VAA_01095, VAA_01407, VAA_01474, VAA_02353, VAA_02548, VAA_02771, VAA_03337, VAA_03550, VAA_03562, VAA_02967, VAA_03338, VAA_02154, VAA_02913, VAA_03668, VAA_03670, VAA_00403, VAA_02285, VAA_03766, VAA_01662, VAA_00150, VAA_02709